communityA_717962_3_modelXA_1000569_4_model (LuisSoares/MMinte): Reactions with no subsystem (part 1 of 12)
Organism: Pseudocoprococcus catus GD/7
1990 reactions and 1418 genes.

- H2O + N Acyl L aspartate <-> L Aspartate + Carboxylic acid in the cytosol_0. N Acyl L aspartate amidohydrolase, encoded by fig|717962.3.peg.1908.
- H2O + gly asp L <-> Glycine + L Aspartate in the cytosol_0. RXN0 6987c, encoded by ((fig|717962.3.peg.1222) or (fig|717962.3.peg.1865)) or (fig|717962.3.peg.2747) or (fig|717962.3.peg.644) or (fig|717962.3.peg.644).
- H2O + Gly Phe <-> Glycine + L Phenylalanine in the cytosol_0. Gly Phe aminopeptidase, encoded by ((fig|717962.3.peg.1222) or (fig|717962.3.peg.1865)) or (fig|717962.3.peg.2747) or (fig|717962.3.peg.644) or (fig|717962.3.peg.644).
- H2O + L alanylglycine <-> Glycine + L Alanine in the cytosol_0. RXN0 6977c, encoded by ((fig|717962.3.peg.1222) or (fig|717962.3.peg.1865)) or (fig|717962.3.peg.2747) or (fig|717962.3.peg.644) or (fig|717962.3.peg.644).
- H2O + Glycine + 5 10 Methylenetetrahydrofolate <-> L Serine + Tetrahydrofolate in the cytosol_0. 5 10 Methylenetetrahydrofolate glycine hydroxymethyltransferase, encoded by (fig|717962.3.peg.3253) or RefSeq.717962.3.FP929038.CDS.3444847.3446085.fwd.
- Acetyl CoA + L Serine -> CoA + O Acetyl L serine in the cytosol_0. acetyl CoA L serine O acetyltransferase, encoded by fig|717962.3.peg.2864.
- H2S2O3 + O Acetyl L serine + trdrd -> Acetate + H + Sulfite + L Cysteine + trdox in the cytosol_0. O3 acetyl L serine thiosulfate 2 amino 2 carboxyethyltransferase reducing L cysteine forming, encoded by RefSeq.717962.3.FP929038.CDS.2567095.2568030.rev or (fig|717962.3.peg.2430).
- H2O + N Acetyl beta alanine <-> Acetate + beta Alanine in the cytosol_0. N Acetyl beta alanine amidohydrolase, encoded by fig|717962.3.peg.1169.
- ATP + Acetate <-> ADP + Acetylphosphate in the cytosol_0. ATP acetate phosphotransferase, encoded by RefSeq.717962.3.FP929038.CDS.1064098.1065297.fwd or (fig|717962.3.peg.823).
- Phosphate + Acetyl CoA <-> CoA + Acetylphosphate in the cytosol_0. acetyl CoA phosphate acetyltransferase, encoded by fig|717962.3.peg.3183.
- PPi + Acetate <-> Phosphate + Acetylphosphate in the cytosol_0. diphosphate acetate phosphotransferase, encoded by (fig|717962.3.peg.432) or RefSeq.717962.3.FP929038.CDS.654701.655645.rev.
- H2O + N Acetyl L aspartate <-> Acetate + L Aspartate in the cytosol_0. N Acetyl L aspartate amidohydrolase, encoded by fig|717962.3.peg.1908.
- H2O + N Acetyl D glucosamine 6 phosphate <-> Acetate + D Glucosamine phosphate in the cytosol_0. N Acetyl D glucosamine 6 phosphate amidohydrolase, encoded by fig|717962.3.peg.1169.
- Acetate + Butyryl CoA <-> Acetyl CoA + Butyrate in the cytosol_0. Butanoyl CoA acetate CoA transferase, encoded by unknown gene and ((fig|717962.3.peg.1005) or (fig|717962.3.peg.2367)).
- Pyruvate + Malonyl CoA <-> Acetyl CoA + Oxaloacetate in the cytosol_0. Malonyl CoA pyruvate carboxytransferase, encoded by (fig|717962.3.peg.2841) or RefSeq.717962.3.FP929038.CDS.3011158.3012081.rev.
- Acetyl CoA + L Glutamate -> CoA + H + N Acetyl L glutamate in the cytosol_0. acetyl CoA L glutamate N acetyltransferase, encoded by (fig|717962.3.peg.2212) or RefSeq.717962.3.FP929038.CDS.2344826.2345281.rev.
- L Glutamate + N Acetylornithine <-> Ornithine + N Acetyl L glutamate in the cytosol_0. N2 Acetyl L ornithine L glutamate N acetyltransferase, encoded by fig|717962.3.peg.2212.
- Ornithine + H -> CO2 + Putrescine in the cytosol_0. L ornithine carboxy lyase putrescine forming, encoded by (fig|717962.3.peg.318) or ((fig|717962.3.peg.2389) or RefSeq.717962.3.FP929038.CDS.1794089.1795276.fwd or (fig|717962.3.peg.1561) or RefSeq.717962.3.FP929038.CDS.2521658.2522938.rev).
- Putrescine + S Adenosylmethioninamine -> H + 5 Methylthioadenosine + Spermidine in the cytosol_0. S adenosylmethioninamine putrescine 3 aminopropyltransferase, encoded by (fig|717962.3.peg.127) or RefSeq.717962.3.FP929038.CDS.323321.324184.fwd.
- H2O + 5 Methylthioadenosine <-> Adenine + 5 Methylthio D ribose in the cytosol_0. Methylthioadenosine methylthioribohydrolase, encoded by ((fig|717962.3.peg.1081) or (fig|717962.3.peg.2206)) and ((fig|717962.3.peg.1081) or (fig|717962.3.peg.2206)).
- H2O + H + Adenine -> NH3 + HYXN in the cytosol_0. Adenine aminohydrolase, encoded by RefSeq.717962.3.FP929038.CDS.2491272.2493032.rev or (fig|717962.3.peg.2843) or (fig|717962.3.peg.2363) or RefSeq.717962.3.FP929038.CDS.3013626.3015359.fwd.
- PRPP + HYXN -> PPi + H + IMP in the cytosol_0. IMP diphosphate phospho D ribosyltransferase, encoded by fig|717962.3.peg.882.
- GTP + L Aspartate + IMP -> Phosphate + GDP + 2 H + Adenylosuccinate in the cytosol_0. IMP L aspartate ligase GDP forming, encoded by fig|717962.3.peg.1302.
- Adenylosuccinate <-> AMP + Fumarate in the cytosol_0. N6 1 2 dicarboxyethylAMP AMP lyase fumarate forming, encoded by ((fig|717962.3.peg.150) or RefSeq.717962.3.FP929038.CDS.350878.352311.fwd) or ((fig|717962.3.peg.150) or RefSeq.717962.3.FP929038.CDS.350878.352311.fwd).
- L Argininosuccinate <-> L Arginine + Fumarate in the cytosol_0. 2 Nomega L argininosuccinate arginine lyase fumarate forming, encoded by RefSeq.717962.3.FP929038.CDS.3497706.3499082.rev or (fig|717962.3.peg.3305).
- L Arginine + Glyceraldehyde3 phosphate <-> Phosphate + H + L N2 2 Carboxyethylarginine in the cytosol_0. R05465, encoded by RefSeq.717962.3.FP929038.CDS.1228457.1229776.fwd or (fig|717962.3.peg.2197) or RefSeq.717962.3.FP929038.CDS.2326602.2327885.rev or (fig|717962.3.peg.1033).
- L Arginine + H -> CO2 + Agmatine in the cytosol_0. L arginine carboxy lyase agmatine forming, encoded by (fig|717962.3.peg.318) or RefSeq.717962.3.FP929038.CDS.321846.323303.fwd or (fig|717962.3.peg.126).
- ATP + Agmatine <-> ADP + 2 H + N4 Phosphoagmatine in the cytosol_0. ATP agmatine N4 phosphotransferase, encoded by RefSeq_._717962_._3_._FP929038_._CDS_._3513993_._3515048_._fwd.
- H2O + Agmatine -> NH3 + N Carbamoylputrescine in the cytosol_0. Agmatine iminohydrolase, encoded by RefSeq.717962.3.FP929038.CDS.326678.327844.fwd or (fig|717962.3.peg.130).
- L Arginine + Taurine <-> Ornithine + Taurocyamine in the cytosol_0. L arginine taurine amidinotransferase, encoded by fig|717962.3.peg.2654.
- H2O + 2 H + Citrulline <-> CO2 + NH3 + Ornithine in the cytosol_0. L Citrulline N5 carbamoyldihydrolase, encoded by fig|717962.3.peg.2949.
- Glycine + L Arginine <-> Ornithine + Glycocyamine in the cytosol_0. L Arginine glycine amidinotransferase, encoded by fig|717962.3.peg.2654.
- H2O + N Acetylornithine <-> Acetate + Ornithine in the cytosol_0. N2 Acetyl L ornithine amidohydrolase, encoded by (fig|717962.3.peg.2291) or (fig|717962.3.peg.175) or (fig|717962.3.peg.434).
- H2O + N acetyl LL 2 6 diaminopimelate <-> Acetate + LL 2 6 Diaminopimelate in the cytosol_0. N6 Acetyl LL 2 6 diaminoheptanedioate amidohydrolase, encoded by fig|717962.3.peg.168.
- Acetate + H + Oxopent 4 enoate <-> H2O + 2 Hydroxy 6 oxo hept 2 4 dienoate in the cytosol_0. R05138, encoded by fig|717962.3.peg.1091.
- Acetate + Acetoacetyl CoA <-> Acetyl CoA + Acetoacetate in the cytosol_0. Acetoacetyl CoA acetate CoA transferase, encoded by unknown gene and ((fig|717962.3.peg.1005) or (fig|717962.3.peg.2367)).
- Acetyl CoA + Hexanoyl CoA <-> CoA + 3 Oxooctanoyl CoA in the cytosol_0. Hexanoyl CoA acetyl CoA C acyltransferase, encoded by RefSeq.717962.3.FP929038.CDS.3123988.3125163.rev or (fig|717962.3.peg.2953) or (fig|717962.3.peg.1678) or (fig|717962.3.peg.1332) or (fig|717962.3.peg.1427).
- NAD + S Hydroxyoctanoyl CoA <-> NADH + H + 3 Oxooctanoyl CoA in the cytosol_0. S hydroxyoctanoyl CoA NAD oxidoreductase, encoded by (unknown gene and (RefSeq.717962.3.FP929038.CDS.1502650.1503489.rev or RefSeq.717962.3.FP929038.CDS.1087182.1088129.fwd or RefSeq.717962.3.FP929038.CDS.3123121.3123960.rev or (fig|717962.3.peg.1333) or RefSeq.717962.3.FP929038.CDS.1535270.1536223.fwd or RefSeq.717962.3.FP929038.CDS.3385048.3386019.rev or RefSeq.717962.3.FP929038.CDS.3125179.3126084.rev)) or (RefSeq.717962.3.FP929038.CDS.1502650.1503489.rev or RefSeq.717962.3.FP929038.CDS.1087182.1088129.fwd or RefSeq.717962.3.FP929038.CDS.3123121.3123960.rev or (fig|717962.3.peg.1333) or RefSeq.717962.3.FP929038.CDS.1535270.1536223.fwd or RefSeq.717962.3.FP929038.CDS.3385048.3386019.rev or RefSeq.717962.3.FP929038.CDS.3125179.3126084.rev).
- H2O + Acetyl CoA + 3 Methyl 2 oxobutanoate -> CoA + H + 2 Isopropylmalate in the cytosol_0. acetyl CoA 3 methyl 2 oxobutanoate C acetyltransferase thioester hydrolysing carboxymethyl forming, encoded by (fig|717962.3.peg.3119) or (fig|717962.3.peg.3038).
- 2 Isopropylmalate <-> H2O + 2 Isopropylmaleate in the cytosol_0. 2 Isopropylmalate hydro lyase, encoded by ((fig|717962.3.peg.1925) or (fig|717962.3.peg.1927)) or ((fig|717962.3.peg.1924) or (fig|717962.3.peg.1926)) or (((fig|717962.3.peg.1924) or (fig|717962.3.peg.1926)) and ((fig|717962.3.peg.1925) or (fig|717962.3.peg.1927))).
- 3 Isopropylmalate <-> H2O + 2 Isopropylmaleate in the cytosol_0. 3 Isopropylmalate hydro lyase, encoded by ((fig|717962.3.peg.1925) or (fig|717962.3.peg.1927)) or ((fig|717962.3.peg.1924) or (fig|717962.3.peg.1926)) or (((fig|717962.3.peg.1924) or (fig|717962.3.peg.1926)) and ((fig|717962.3.peg.1925) or (fig|717962.3.peg.1927))).
- NAD + CoA + Acetaldehyde <-> NADH + Acetyl CoA + H in the cytosol_0. acetaldehyde NAD oxidoreductase CoA acetylating, encoded by (fig|717962.3.peg.397) or (fig|717962.3.peg.2447).
- 2 Acetyl CoA <-> CoA + Acetoacetyl CoA in the cytosol_0. Acetyl CoA acetyl CoA C acetyltransferase, encoded by (RefSeq.717962.3.FP929038.CDS.3123988.3125163.rev or (fig|717962.3.peg.2953) or (fig|717962.3.peg.1678) or (fig|717962.3.peg.1332) or (fig|717962.3.peg.1427)) or (RefSeq.717962.3.FP929038.CDS.1645130.1646314.fwd or RefSeq.717962.3.FP929038.CDS.1903496.1904677.fwd or (fig|717962.3.peg.2953) or (fig|717962.3.peg.1678) or (fig|717962.3.peg.1332) or (fig|717962.3.peg.1427)).
- NADP + S 3 Hydroxybutyryl CoA <-> NADPH + H + Acetoacetyl CoA in the cytosol_0. S 3 Hydroxybutanoyl CoA NADP oxidoreductase, encoded by ((fig|717962.3.peg.2952) or (fig|717962.3.peg.1304) or (fig|717962.3.peg.3201) or (fig|717962.3.peg.849)) or ((fig|717962.3.peg.2952) or (fig|717962.3.peg.1304) or (fig|717962.3.peg.3201) or (fig|717962.3.peg.849)).
- NAD + S 3 Hydroxybutyryl CoA <-> NADH + H + Acetoacetyl CoA in the cytosol_0. S 3 Hydroxybutanoyl CoA NAD oxidoreductase, encoded by (unknown gene and (RefSeq.717962.3.FP929038.CDS.1502650.1503489.rev or RefSeq.717962.3.FP929038.CDS.1087182.1088129.fwd or RefSeq.717962.3.FP929038.CDS.3123121.3123960.rev or (fig|717962.3.peg.1333) or RefSeq.717962.3.FP929038.CDS.1535270.1536223.fwd or RefSeq.717962.3.FP929038.CDS.3385048.3386019.rev or RefSeq.717962.3.FP929038.CDS.3125179.3126084.rev)) or (RefSeq.717962.3.FP929038.CDS.1502650.1503489.rev or RefSeq.717962.3.FP929038.CDS.1087182.1088129.fwd or RefSeq.717962.3.FP929038.CDS.3123121.3123960.rev or (fig|717962.3.peg.1333) or RefSeq.717962.3.FP929038.CDS.1535270.1536223.fwd or RefSeq.717962.3.FP929038.CDS.3385048.3386019.rev or RefSeq.717962.3.FP929038.CDS.3125179.3126084.rev).
- NADP + 3 Hydroxybutanoyl CoA <-> NADPH + 2 H + Acetoacetyl CoA in the cytosol_0. S 3 Hydroxybutanoyl CoA NADP oxidoreductase, encoded by (fig|717962.3.peg.2952) or (fig|717962.3.peg.1304) or (fig|717962.3.peg.3201) or (fig|717962.3.peg.849).
- Butyryl CoA + Acetoacetate <-> Butyrate + Acetoacetyl CoA in the cytosol_0. Butanoyl CoA acetoacetate CoA transferase, encoded by fig|717962.3.peg.3217.
- Succinyl CoA + Acetoacetate <-> Succinate + Acetoacetyl CoA in the cytosol_0. succinyl CoA acetoacetate CoA transferase, encoded by ((fig|717962.3.peg.1347) or (fig|717962.3.peg.581)) or ((fig|717962.3.peg.3217) and unknown gene) or ((fig|717962.3.peg.3216) or (fig|717962.3.peg.1348)).
- Succinyl CoA + Naphthyl 2 methyl succinic acid <-> Succinate + Naphthyl 2 methyl succinyl CoA in the cytosol_0. R06904, encoded by unknown gene and ((fig|717962.3.peg.1005) or (fig|717962.3.peg.2367)).
- Fumarate + Menaquinol 8 <-> Succinate + Menaquinone 8 in the cytosol_0. fumarate reductase, encoded by (fig|717962.3.peg.84) or unknown genes and (fig|717962.3.peg.2746)) or ((fig|717962.3.peg.85) and (fig|717962.3.peg.84)).
- Fumarate + 2 Demethylmenaquinol 8 <-> Succinate + 2 Demethylmenaquinone 8 in the cytosol_0. fumarate reductase, encoded by (fig|717962.3.peg.84) or unknown genes and (fig|717962.3.peg.2746)) or ((fig|717962.3.peg.85) and (fig|717962.3.peg.84)).
- Succinate + Ubiquinone 8 <-> Fumarate + Ubiquinol 8 in the cytosol_0. fumarate reductase complex ie FRD involved in anaerobic respiration repressed in aerobic respiration, encoded by (fig|717962.3.peg.84) or unknown genes and (fig|717962.3.peg.2746)) or ((fig|717962.3.peg.85) and (fig|717962.3.peg.84)).
- L Malate <-> H2O + Fumarate in the cytosol_0. S malate hydro lyase fumarate forming, encoded by (fig|717962.3.peg.293) or (fig|717962.3.peg.292).
- SAICAR <-> H + Fumarate + AICAR in the cytosol_0. 1 5 Phosphoribosyl 5 amino 4 N succinocarboxamide imidazole AMP lyase, encoded by ((fig|717962.3.peg.150) or RefSeq.717962.3.FP929038.CDS.350878.352311.fwd) or ((fig|717962.3.peg.150) or RefSeq.717962.3.FP929038.CDS.350878.352311.fwd).
- Fumarate + FADH2 -> FAD + Succinate + H in the cytosol_0. Succinate acceptor oxidoreductase, encoded by ((fig|717962.3.peg.85) and unknown gene and (fig|717962.3.peg.84)) or (fig|717962.3.peg.2746).
- 10 Formyltetrahydrofolate + AICAR <-> Tetrahydrofolate + FAICAR in the cytosol_0. 10 Formyltetrahydrofolate 5 phosphoribosyl 5 amino 4 imidazolecarboxamide formyltransferase, encoded by (fig|717962.3.peg.1410) and (fig|717962.3.peg.1410).
- 5 10 Methylenetetrahydrofolate + dUMP + FADH2 <-> FAD + H + Tetrahydrofolate + dTMP in the cytosol_0. 5 10 methylenetetrahydrofolate NADPH dUMP C methyltransferase, encoded by RefSeq_._717962_._3_._FP929038_._CDS_._2665062_._2665841_._rev.
- L Glutamate + 5 Formyltetrahydrofolate <-> H + Tetrahydrofolate + N Formyl L glutamate in the cytosol_0. 5 Formyltetrahydrofolate L glutamate N formiminotransferase, encoded by RefSeq.717962.3.FP929038.CDS.2536311.2537267.rev or (fig|717962.3.peg.2403).
- NAD + Glycine + Tetrahydrofolate <-> NADH + CO2 + NH3 + 5 10 Methylenetetrahydrofolate in the cytosol_0. glycine synthase, encoded by fig|717962.3.peg.2816.
- NADP + 5 10 Methylenetetrahydrofolate <-> NADPH + 5 10 Methenyltetrahydrofolate in the cytosol_0. 5 10 methylenetetrahydrofolate NADP oxidoreductase, encoded by (fig|717962.3.peg.1902) and (fig|717962.3.peg.1902).
- H2O + 5 10 Methenyltetrahydrofolate <-> H + 10 Formyltetrahydrofolate in the cytosol_0. 5 10 Methenyltetrahydrofolate 5 hydrolase decyclizing, encoded by (fig|717962.3.peg.1903) or ((fig|717962.3.peg.1902) and (fig|717962.3.peg.1902)).
- ATP + L Glutamate + 10 Formyltetrahydrofolate -> ADP + Phosphate + H + 10 Formyl THF L glutamate in the cytosol_0. 10 Formyltetrahydrofolate L glutamate ligase ADP forming, encoded by ((fig|717962.3.peg.1292) or (fig|717962.3.peg.1480)) and ((fig|717962.3.peg.1292) or (fig|717962.3.peg.1480)).
- ATP + Formate + Tetrahydrofolate <-> ADP + Phosphate + 10 Formyltetrahydrofolate in the cytosol_0. Formate tetrahydrofolate ligase ADP forming, encoded by fig|717962.3.peg.1903.
- 10 Formyltetrahydrofolate + GAR <-> H + Tetrahydrofolate + N Formyl GAR in the cytosol_0. 10 Formyltetrahydrofolate 5 phosphoribosylglycinamide formyltransferase, encoded by (fig|717962.3.peg.2816) or (fig|717962.3.peg.2816).
- 2 H + Tetrahydrofolate + N Formyl GAR <-> H2O + 5 10 Methenyltetrahydrofolate + GAR in the cytosol_0. R04326, encoded by fig|717962.3.peg.2816.
- H2O + 5 10 Methenyltetrahydrofolate <-> H + 5 Formyltetrahydrofolate in the cytosol_0. S Aminomethyldihydrolipoylprotein 6S tetrahydrofolate aminomethyltransferase ammonia forming, encoded by fig|717962.3.peg.2816.
- ATP + 5 Formyltetrahydrofolate -> ADP + Phosphate + 5 10 Methenyltetrahydrofolate in the cytosol_0. 5 Formyltetrahydrofolate cyclo ligase ADP forming, encoded by fig|717962.3.peg.1624.
- Homocysteine + 5 Methyltetrahydrofolate <-> L Methionine + Tetrahydrofolate in the cytosol_0. 5 Methyltetrahydrofolate L homocysteine S methyltransferase, encoded by ((fig|717962.3.peg.3281) or (fig|717962.3.peg.3282)) or RefSeq.717962.3.FP929038.CDS.1289555.1290352.fwd.
- H2O + ATP + L Methionine -> Phosphate + PPi + S Adenosyl L methionine + H in the cytosol_0. ATP L methionine S adenosyltransferase, encoded by (fig|717962.3.peg.749) or (fig|717962.3.peg.683).
- S Adenosyl L methionine + Cycloartenol <-> S Adenosyl homocysteine + H + 24 Methylenecycloartanol in the cytosol_0. R07481, encoded by RefSeq.717962.3.FP929038.CDS.2525437.2526285.rev or (fig|717962.3.peg.2393).
- H2O + S Adenosyl homocysteine <-> Adenine + S Ribosylhomocysteine in the cytosol_0. S Adenosyl L homocysteine homocysteinylribohydrolase, encoded by ((fig|717962.3.peg.1081) or (fig|717962.3.peg.2206)) and ((fig|717962.3.peg.1081) or (fig|717962.3.peg.2206)).
- ATP + Dephospho CoA <-> Adenine + 2 5 triphosphoribosyl 3 dephospho CoA in the cytosol_0. ATP 3 dephospho CoA 5 triphosphoribosyltransferase, encoded by (fig|717962.3.peg.979) or RefSeq.717962.3.FP929038.CDS.1175569.1176207.rev.
- PRPP + Adenine -> PPi + AMP + H in the cytosol_0. AMP diphosphate phospho D ribosyltransferase, encoded by RefSeq.717962.3.FP929038.CDS.2507671.2508195.rev or (fig|717962.3.peg.2375).
- Phosphate + Adenosine <-> Adenine + Ribose 1 phosphate in the cytosol_0. Adenosine phosphate alpha D ribosyltransferase, encoded by (fig|717962.3.peg.267) or RefSeq.717962.3.FP929038.CDS.84372.85091.fwd.
- Phosphate + Deoxyadenosine <-> Adenine + deoxyribose 1 phosphate in the cytosol_0. Deoxyadenosine orthophosphate ribosyltransferase, encoded by (fig|717962.3.peg.267) or RefSeq.717962.3.FP929038.CDS.84372.85091.fwd.
- deoxyribose 1 phosphate <-> deoxyribose 5 phosphate in the cytosol_0. 2 deoxy D ribose 1 phosphate 1 5 phosphomutase, encoded by RefSeq.717962.3.FP929038.CDS.2068305.2069504.rev or (fig|717962.3.peg.1916).
- deoxyribose 5 phosphate <-> Acetaldehyde + Glyceraldehyde3 phosphate in the cytosol_0. 2 deoxy D ribose 5 phosphate acetaldehyde lyase D glyceraldehyde 3 phosphate forming, encoded by RefSeq.717962.3.FP929038.CDS.2824143.2824394.fwd or (fig|717962.3.peg.2671) or (fig|717962.3.peg.1863).
- H2O + NAD + Acetaldehyde -> NADH + Acetate + 2 H in the cytosol_0. Acetaldehyde NAD oxidoreductase, encoded by fig|717962.3.peg.3063.
- H2O + Cobalt precorrin 5 <-> Acetaldehyde + Cobalt precorrin 5B in the cytosol_0. cobalt precorrin 5A acylhydrolase, encoded by RefSeq_._717962_._3_._FP929038_._CDS_._1290357_._1291454_._fwd.
- NAD + Ethanol <-> NADH + H + Acetaldehyde in the cytosol_0. ethanol NAD oxidoreductase, encoded by ((fig|717962.3.peg.2447) or (fig|717962.3.peg.200)) or ((fig|717962.3.peg.2447) or (fig|717962.3.peg.200)).
- L Threonine <-> Glycine + Acetaldehyde in the cytosol_0. L threonine acetaldehyde lyase glycine forming, encoded by fig|717962.3.peg.34.
- H2O + Gly Tyr <-> Glycine + L Tyrosine in the cytosol_0. Gly Try aminopeptidase, encoded by ((fig|717962.3.peg.1222) or (fig|717962.3.peg.1865)) or (fig|717962.3.peg.2747) or (fig|717962.3.peg.644) or (fig|717962.3.peg.644).
- H2O + Glycocholate <-> Glycine + Cholate in the cytosol_0. Glycocholate amidohydrolase, encoded by RefSeq.717962.3.FP929038.CDS.589181.590149.fwd or (fig|717962.3.peg.1366) or RefSeq.717962.3.FP929038.CDS.1348021.1348872.fwd or (fig|717962.3.peg.505) or RefSeq.717962.3.FP929038.CDS.734350.734919.fwd.
- H2O + Gly Gln <-> Glycine + L Glutamine in the cytosol_0. RXN0 6983c, encoded by ((fig|717962.3.peg.1222) or (fig|717962.3.peg.1865)) or (fig|717962.3.peg.2747) or (fig|717962.3.peg.644) or (fig|717962.3.peg.644).
- H2O + Gly Cys <-> Glycine + L Cysteine in the cytosol_0. Gly Cys aminopeptidase, encoded by ((fig|717962.3.peg.1222) or (fig|717962.3.peg.1865)) or (fig|717962.3.peg.2747) or (fig|717962.3.peg.644) or (fig|717962.3.peg.644).
- H2O + gly glu L <-> L Glutamate + Glycine in the cytosol_0. methionyl aminopeptidase, encoded by ((fig|717962.3.peg.1222) or (fig|717962.3.peg.1865)) or (fig|717962.3.peg.2747) or (fig|717962.3.peg.644) or (fig|717962.3.peg.644).
- ATP + L Glutamate <-> ADP + L Glutamyl 5 phosphate in the cytosol_0. ATP L glutamate 5 phosphotransferase, encoded by RefSeq.717962.3.FP929038.CDS.1849668.1850567.fwd or (fig|717962.3.peg.1622).
- NADPH + H + L Glutamyl 5 phosphate -> NADP + Phosphate + L Glutamate5 semialdehyde in the cytosol_0. L glutamate 5 semialdehyde NADP 5 oxidoreductase phosphorylating, encoded by fig|717962.3.peg.1625.
- L Glutamate5 semialdehyde -> H2O + H + 1 Pyrroline 5 carboxylate in the cytosol_0. R03314, encoded by unknown gene.
- NADP + L Proline <-> NADPH + 2 H + 1 Pyrroline 5 carboxylate in the cytosol_0. L Proline NADP 5 oxidoreductase, encoded by (fig|717962.3.peg.1751) or RefSeq.717962.3.FP929038.CDS.1977158.1977952.rev.
- NAD + L Proline <-> NADH + 2 H + 1 Pyrroline 5 carboxylate in the cytosol_0. L Proline NAD 5 oxidoreductase, encoded by (fig|717962.3.peg.1751) or RefSeq.717962.3.FP929038.CDS.1977158.1977952.rev.
- 2 Oxoglutarate + L histidinol phosphate <-> L Glutamate + imidazole acetol phosphate in the cytosol_0. 5 Amino 2 oxopentanoate 2 oxoglutarate aminotransferase, encoded by ((fig|717962.3.peg.3065) or RefSeq.717962.3.FP929038.CDS.3233528.3234622.fwd) and unknown gene.
- L Glutamate + L 3 Cyanoalanine <-> H2O + gamma Glutamyl beta cyanoalanine in the cytosol_0. 5 Glutamyl peptide amino acid 5 glutamyltransferase, encoded by fig|717962.3.peg.902.
- ATP + L Glutamate + tRNA Glu -> PPi + AMP + H + L Glutamyl tRNA Glu in the cytosol_0. L glutamate tRNAGlu ligase AMP forming, encoded by fig|717962.3.peg.3206.
- NADPH + H + L Glutamyl tRNA Glu <-> NADP + L Glutamate1 semialdehyde + tRNA Glu in the cytosol_0. L glutamate semialdehyde NADP oxidoreductaseL glutamyl tRNAGlu forming, encoded by RefSeq.717962.3.FP929038.CDS.3324278.3325522.fwd or (fig|717962.3.peg.3148).
- 2 Oxoglutarate + N Acetylornithine <-> L Glutamate + 2 Acetamido 5 oxopentanoate in the cytosol_0. N2 Acetyl L ornithine 2 oxoglutarate aminotransferase, encoded by fig|717962.3.peg.2210.
- 2 Oxoglutarate + L Isoleucine <-> L Glutamate + 3MOP in the cytosol_0. L Isoleucine 2 oxoglutarate aminotransferase, encoded by fig|717962.3.peg.2391.
- L Glutamine + D fructose 6 phosphate <-> L Glutamate + D Glucosamine phosphate in the cytosol_0. L glutamine D fructose 6 phosphate isomerase deaminating, encoded by (fig|717962.3.peg.280) or (fig|717962.3.peg.279) or (fig|717962.3.peg.278) or (fig|717962.3.peg.1265).
- 4 H2O + 4 ATP + 4 L Glutamine + Adenosyl cobyrinate diamide <-> 4 ADP + 4 Phosphate + 4 L Glutamate + 4 H + Adenosylcobyric acid in the cytosol_0. R05225, encoded by fig|717962.3.peg.1028.
- 2 Oxoglutarate + L Tyrosine <-> L Glutamate + p hydroxyphenylpyruvate in the cytosol_0. L tyrosine 2 oxoglutarate aminotransferase, encoded by ((fig|717962.3.peg.271) or (fig|717962.3.peg.3064) or (fig|717962.3.peg.976) or (fig|717962.3.peg.587)) or (fig|717962.3.peg.3064) or (((fig|717962.3.peg.3065) or RefSeq.717962.3.FP929038.CDS.3233528.3234622.fwd) and unknown gene).
- ATP + NH3 + L Glutamate -> ADP + Phosphate + L Glutamine + H in the cytosol_0. L Glutamate ammonia ligase ADP forming, encoded by (fig|717962.3.peg.1628) or (fig|717962.3.peg.3108).
- H2O + ATP + L Glutamine + Deamido NAD -> NAD + PPi + AMP + L Glutamate + 2 H in the cytosol_0. Deamido NAD L glutamine amido ligase AMP forming, encoded by (fig|717962.3.peg.3243) or RefSeq.717962.3.FP929038.CDS.3395024.3398782.fwd.
- H2O + ala L glu L <-> L Glutamate + L Alanine in the cytosol_0. methionyl aminopeptidase, encoded by ((fig|717962.3.peg.1222) or (fig|717962.3.peg.1865)) or (fig|717962.3.peg.2747) or (fig|717962.3.peg.644) or (fig|717962.3.peg.644).
- 2 Oxoglutarate + 4 Hydroxy L glutamate <-> L Glutamate + 4 Hydroxy 2 oxoglutarate in the cytosol_0. 4 Hydroxy L glutamate 2 oxoglutarate aminotransferase, encoded by (fig|717962.3.peg.271) or (fig|717962.3.peg.3064) or (fig|717962.3.peg.976) or (fig|717962.3.peg.587).
- L Glutamate + Formamide -> H2O + N Formimino L glutamate in the cytosol_0. N Formimino L glutamate formiminohydrolase, encoded by fig|717962.3.peg.1410.
- L Glutamate + 5 Formiminotetrahydrofolate <-> Tetrahydrofolate + N Formimino L glutamate in the cytosol_0. 5 Formiminotetrahydrofolate L glutamate N formiminotransferase, encoded by RefSeq.717962.3.FP929038.CDS.2536311.2537267.rev or (fig|717962.3.peg.2403).
- Tetrahydrofolate + S Aminomethyldihydrolipoylprotein -> NH3 + 5 10 Methylenetetrahydrofolate + Dihydrolipolprotein in the cytosol_0. S aminomethyldihydrolipoylprotein 6S tetrahydrofolate aminomethyltransferase ammonia forming, encoded by fig|717962.3.peg.2816.
- H2O + 3 Methyl 2 oxobutanoate + 5 10 Methylenetetrahydrofolate <-> Tetrahydrofolate + 2 Dehydropantoate in the cytosol_0. 5 10 Methylenetetrahydrofolate 3 methyl 2 oxobutanoate hydroxymethyltransferase, encoded by fig|717962.3.peg.1410.
- NADP + Tetrahydrofolate <-> NADPH + H + Dihydrofolate in the cytosol_0. 5 6 7 8 tetrahydrofolate NADP oxidoreductase, encoded by RefSeq.717962.3.FP929038.CDS.2524904.2525425.rev or (fig|717962.3.peg.2392).
- ATP + Formate + Dihydrofolate <-> ADP + Phosphate + 10 Formyldihydrofolate in the cytosol_0. Formate dihydrofolate ligase ADP forming, encoded by fig|717962.3.peg.1913.
- NADP + Dihydrofolate <-> NADPH + H + Folate in the cytosol_0. dihydrofolate NADP oxidoreductase, encoded by RefSeq.717962.3.FP929038.CDS.2524904.2525425.rev or (fig|717962.3.peg.2392).
- ATP + L Glutamate + Tetrahydrofolate -> ADP + Phosphate + H + THF L glutamate in the cytosol_0. Tetrahydrofolate L glutamate gamma ligase ADP forming, encoded by ((fig|717962.3.peg.1292) or (fig|717962.3.peg.1480)) and ((fig|717962.3.peg.1292) or (fig|717962.3.peg.1480)).
- 35.5403 H2O + 40.1102 ATP + 0.00309647 NAD + 0.00309647 NADP + 0.00309647 CoA + 0.00309647 FAD + 0.00309647 Pyridoxal phosphate + 0.00309647 S Adenosyl L methionine + 0.219088 L Glutamate + 0.00309647 Heme + 0.00309647 Mn2 + 0.50987 Glycine + 0.00309647 Zn2 + 0.427934 L Alanine + 0.135407 GTP + 0.285438 L Lysine + 0.200831 L Aspartate + 0.00309647 GSH + 0.00309647 Sulfate + 0.246697 L Arginine + 0.0841036 CTP + 0.219088 L Glutamine + 0.179456 L Serine + 0.00309647 TPP + 0.00309647 Cu2 + 0.127801 L Methionine + 0.0908319 UTP + 0.00309647 Ca2 + 0.0472019 L Tryptophan + 0.154519 L Phenylalanine + 0.120677 L Tyrosine + 0.0761465 L Cysteine + 0.00309647 Tetrahydrofolate + 0.00309647 Cl + 0.375389 L Leucine + 0.0184476 dATP + 0.00309647 Putrescine + 0.0792636 L Histidine + 0.184355 L Proline + 0.200831 L Asparagine + 0.00309647 Co2 + 0.352233 L Valine + 0.211073 L Threonine + 0.00309647 Calomide + 0.00309647 10 Formyltetrahydrofolate + 0.00309647 K + 0.00309647 Riboflavin + 0.0135962 dGTP + 0.00309647 Mg + 0.00309647 Spermidine + 0.241799 L Isoleucine + 0.00309647 5 Methyltetrahydrofolate + 0.0135962 dCTP + 0.0184476 TTP + 0.00309647 Siroheme + 0.0250106 Bactoprenyl diphosphate + 0.00309647 Fe2 + 0.00309647 fe3 + 0.00309647 ACP + 0.00309647 2 Demethylmenaquinone 8 + 0.0250106 core oligosaccharide lipid A + 0.00309647 Menaquinone 8 + 0.010648 phosphatidylethanolamine dioctadecanoyl + 0.010648 Phosphatidylglycerol dioctadecanoyl + 0.00309647 Ubiquinone 8 + 0.0250106 Peptidoglycan polymer n subunits + 0.010648 Diisoheptadecanoylphosphatidylethanolamine + 0.010648 Dianteisoheptadecanoylphosphatidylethanolamine + 0.010648 Diisoheptadecanoylphosphatidylglycerol + 0.010648 Dianteisoheptadecanoylphosphatidylglycerol + 0.010648 Stearoylcardiolipin B subtilis + 0.010648 Isoheptadecanoylcardiolipin B subtilis + 0.010648 Anteisoheptadecanoylcardiolipin B subtilis + Protein biosynthesis + DNA replication + RNA transcription -> 40 ADP + 39.9969 Phosphate + 0.484606 PPi + 40 H + 0.00309647 Dimethylbenzimidazole + 0.00309647 Cobinamide + Biomass + 0.00309647 apo ACP + 0.0250106 Peptidoglycan polymer n 1 subunits in the cytosol_0. GramNegativeBiomass auto biomass, no gene assigned.
- Nicotinate ribonucleotide + Dimethylbenzimidazole <-> H + Niacin + alpha Ribazole 5 phosphate in the cytosol_0. Nicotinate nucleotide dimethylbenzimidazole phospho D ribosyltransferase, encoded by RefSeq.717962.3.FP929038.CDS.1216725.1217909.fwd or (fig|717962.3.peg.1022).
- Phosphate + Nicotinate D ribonucleoside <-> H + Niacin + Ribose 1 phosphate in the cytosol_0. Nicotinate D ribonucleoside orthophosphate ribosyltransferase, encoded by (fig|717962.3.peg.267) or RefSeq.717962.3.FP929038.CDS.84372.85091.fwd.
- PPi + Nicotinate ribonucleotide <-> PRPP + Niacin in the cytosol_0. Nicotinate D ribonucleotide diphosphate phosphoribosyltransferase, encoded by fig|717962.3.peg.384.
- ATP + PRPP -> PPi + H + Phosphoribosyl ATP in the cytosol_0. 1 5 phospho D ribosyl ATP diphosphate phospho alpha D ribosyl transferase, encoded by (fig|717962.3.peg.1596) or (RefSeq.717962.3.FP929038.CDS.1823284.1823919.fwd and (RefSeq.717962.3.FP929038.CDS.1822005.1823255.fwd or (fig|717962.3.peg.1595))).
- H2O + Phosphoribosyl ATP -> PPi + 2 H + Phosphoribosyl AMP in the cytosol_0. Phosphoribosyl ATP pyrophosphohydrolase, encoded by unknown gene and (fig|717962.3.peg.1601).
- H2O + Phosphoribosyl AMP <-> phosphoribosylformiminoaicar phosphate in the cytosol_0. 1 5 phospho D ribosyl AMP 1 6 hydrolase, encoded by unknown gene and (fig|717962.3.peg.1601).
- H + phosphoribosylformiminoaicar phosphate <-> phosphoribulosylformimino AICAR phosphate in the cytosol_0. N 5 Phospho D ribosylformimino 5 amino 1 5 phospho D ribosyl 4 imidazolecarboxamide ketol isomerase, encoded by (fig|717962.3.peg.2186) or (fig|717962.3.peg.1600).
- L Glutamine + phosphoribulosylformimino AICAR phosphate -> L Glutamate + 2 H + D erythro imidazol glycerol phosphate + AICAR in the cytosol_0. R04558, encoded by (fig|717962.3.peg.1532) and (fig|717962.3.peg.1531).
- L Glutamate + H + L 3 Cyanoalanine -> H2O + CO2 + gamma Glutamyl 3 aminopropiononitrile in the cytosol_0. gamma glutamyltranspeptidase family protein, encoded by fig|717962.3.peg.902.
- H2O + NADP + L Glutamate <-> NADPH + NH3 + 2 Oxoglutarate + H in the cytosol_0. L Glutamate NADP oxidoreductase deaminating, encoded by fig|717962.3.peg.1824.
- 2 Oxoglutarate + L Aspartate <-> L Glutamate + Oxaloacetate in the cytosol_0. L Aspartate 2 oxoglutarate aminotransferase, encoded by (fig|717962.3.peg.271) or (fig|717962.3.peg.3064) or (fig|717962.3.peg.976) or (fig|717962.3.peg.587).
- H2O + 2 ATP + 2 L Glutamine + Hydrogenobyrinate <-> 2 ADP + PPi + 2 L Glutamate + H + Hydrogenobyrinate diamide in the cytosol_0. HydrogenobyrinateHydrogenobyrinate a c diamide, encoded by RefSeq_._717962_._3_._FP929038_._CDS_._1215331_._1216728_._fwd.
- ATP + L Glutamate + H <-> ADP + L Glutamyl 1 phosphate in the cytosol_0. ATP L glutamate 1 phosphotransferase, encoded by fig|717962.3.peg.1701.
- H2O + GSH <-> L Glutamate + Cys Gly in the cytosol_0. glutathione gamma glutamylaminopeptidase, encoded by fig|717962.3.peg.902.
- 2 H2O + 2 ATP + 2 L Glutamine + Cobyrinate <-> 2 ADP + 2 Phosphate + 2 L Glutamate + 2 H + CobIIyrinate diamide in the cytosol_0. cobyrinate L glutamine amido ligase ADP forming, encoded by RefSeq.717962.3.FP929038.CDS.1215331.1216728.fwd or (fig|717962.3.peg.1285).
- 2 Oxoglutarate + L Valine <-> L Glutamate + 3 Methyl 2 oxobutanoate in the cytosol_0. L Valine 2 oxoglutarate aminotransferase, encoded by fig|717962.3.peg.2391.
- L Glutamate + H -> CO2 + GABA in the cytosol_0. L glutamate 1 carboxy lyase 4 aminobutanoate forming, encoded by (fig|717962.3.peg.318) or RefSeq.717962.3.FP929038.CDS.321846.323303.fwd or (fig|717962.3.peg.126).
- H2O + 4 Guanidinobutanoate <-> Urea + GABA in the cytosol_0. 4 Guanidinobutanoate amidinohydrolase, encoded by fig|717962.3.peg.385.
- H2O + H + Biuret <-> CO2 + NH3 + Urea in the cytosol_0. Biuret amidohydrolase, encoded by (fig|717962.3.peg.2404) or RefSeq.717962.3.FP929038.CDS.2537279.2537758.rev or (fig|717962.3.peg.2612).
- H2O + 2 H + Urea -> CO2 + 2 NH3 in the cytosol_0. Urea amidohydrolase, encoded by RefSeq.717962.3.FP929038.CDS.327851.328726.fwd or (fig|717962.3.peg.131).
- L Arginine + GABA <-> Ornithine + 4 Guanidinobutanoate in the cytosol_0. L Arginine 4 aminobutanoate amidinotransferase, encoded by fig|717962.3.peg.2654.
- Ornithine + Carbamoylphosphate -> Phosphate + H + Citrulline in the cytosol_0. Carbamoyl phosphate L ornithine carbamoyltransferase, encoded by (fig|717962.3.peg.433) or (fig|717962.3.peg.2838) or RefSeq.717962.3.FP929038.CDS.3008696.3009679.fwd.
- ATP + L Aspartate + Citrulline <-> PPi + AMP + 2 H + L Argininosuccinate in the cytosol_0. L Citrulline L aspartate ligase AMP forming, encoded by (fig|717962.3.peg.2215) or RefSeq.717962.3.FP929038.CDS.2346631.2347863.fwd.
- 2 Oxoglutarate + L Leucine <-> L Glutamate + 4MOP in the cytosol_0. L Leucine 2 oxoglutarate aminotransferase, encoded by fig|717962.3.peg.2391.
- 2 Oxoglutarate + LL 2 6 Diaminopimelate <-> H2O + L Glutamate + H + tetrahydrodipicolinate in the cytosol_0. LL 2 6 diaminoheptanedioate 2 oxoglutarate aminotransferase, encoded by fig|717962.3.peg.475.
- NADP + 2 L Glutamate <-> NADPH + 2 Oxoglutarate + L Glutamine + H in the cytosol_0. L Glutamate NADP oxidoreductase transaminating, encoded by ((fig|717962.3.peg.3138) or (fig|717962.3.peg.438)) and (fig|717962.3.peg.3137).
- 2 Oxoglutarate + phosphoserine <-> L Glutamate + 3 Phosphonooxypyruvate in the cytosol_0. 3 Phosphoserine 2 oxoglutarate aminotransferase, encoded by (fig|717962.3.peg.3299) or RefSeq.717962.3.FP929038.CDS.3492340.3493425.fwd.
- L Glutamate <-> D Glutamate in the cytosol_0. glutamate racemase, encoded by (fig|717962.3.peg.516) or RefSeq.717962.3.FP929038.CDS.745141.746064.fwd.
- D Glutamate <-> H2O + 5 Oxo D proline in the cytosol_0. D glutamate hydro lyase cyclizing 5 oxo D proline forming, encoded by fig|717962.3.peg.1485.
- ATP + D Glutamate + UDP N acetylmuramoyl L alanine -> ADP + Phosphate + H + UDP N acetylmuramoyl L alanyl D glutamate in the cytosol_0. UDP N acetylmuramoyl L alanine D glutamate ligaseADP forming, encoded by fig|717962.3.peg.2408.
- ATP + L Lysine + UDP N acetylmuramoyl L alanyl D glutamate <-> ADP + Phosphate + H + UDP N acetylmuramoyl L alanyl D glutamyl L lysine in the cytosol_0. UDP N acetylmuramoyl L alanyl D glutamate L lysine gamma ligase ADP forming, encoded by fig|717962.3.peg.1624.
- ATP + meso 2 6 Diaminopimelate + UDP N acetylmuramoyl L alanyl D glutamate -> ADP + Phosphate + H + UDP N acetylmuramoyl L alanyl D gamma glutamyl meso 2 6 diaminopimelate in the cytosol_0. UDP N acetylmuramoyl L alanyl D glutamate L meso 2 6 diaminoheptanedioate gamma ligase ADP forming, encoded by (fig|717962.3.peg.1284) or (fig|717962.3.peg.1269).
- ATP + Ala + UDP N acetylmuramoyl L alanyl D gamma glutamyl meso 2 6 diaminopimelate -> ADP + Phosphate + H + UDP N acetylmuramoyl L alanyl D glutamyl 6 carboxy L lysyl D alanyl D alanine in the cytosol_0. UDP N acetylmuramoyl L alanyl D glutamyl meso 2 6 diaminoheptanedioate D alanyl D alanine ligaseADP forming, encoded by unknown gene.
- Undecaprenylphosphate + UDP N acetylmuramoyl L alanyl D glutamyl 6 carboxy L lysyl D alanyl D alanine <-> UMP + Undecaprenyl diphospho N acetylmuramoyl L alanyl D glutamyl meso 2 6 diaminopimeloyl D alanyl D alanine in the cytosol_0. UDP N acetylmuramoyl L alanyl gamma D glutamyl meso 2 6 diaminopimeloyl D alanyl D alanine undecaprenyl phosphate phospho N acetylmuramoyl pentapeptide transferase, encoded by (fig|717962.3.peg.955) or RefSeq.717962.3.FP929038.CDS.1150590.1151552.fwd.
- Undecaprenylphosphate + UDPMurAcoyl L Ala D gamma Glu L Lys D Ala D Ala <-> UMP + MurAcoyl L Ala D gamma Glu L Lys D Ala D Ala diphospho undecaprenol in the cytosol_0. UDPMurAcoyl L Ala D gamma Glu L Lys D Ala D Ala undecaprenyl phosphate phospho N acetylmuramoyl pentapeptide transferase, encoded by (fig|717962.3.peg.955) or RefSeq.717962.3.FP929038.CDS.1150590.1151552.fwd.
- H2O + UMP -> Phosphate + Uridine in the cytosol_0. Uridine 5 monophosphate phosphohydrolase, encoded by fig|717962.3.peg.3060.
- Phosphate + Uridine <-> Uracil + Ribose 1 phosphate in the cytosol_0. Uridine phosphate alpha D ribosyltransferase, encoded by RefSeq.717962.3.FP929038.CDS.2727592.2728365.fwd or (fig|717962.3.peg.2580).
- NAD + Hydrouracil <-> NADH + H + Uracil in the cytosol_0. 5 6 Dihydrouracil NAD oxidoreductase, encoded by (fig|717962.3.peg.1772) or RefSeq.717962.3.FP929038.CDS.1998443.1999540.fwd.
- Uracil + ribose 5 phosphate -> H2O + Pseudouridine 5 phosphate in the cytosol_0. uracil hydro lyase adding D ribose 5 phosphatepseudouridine 5 phosphate forming, encoded by (((fig|717962.3.peg.1435) or (fig|717962.3.peg.1210)) and (RefSeq.717962.3.FP929038.CDS.3056634.3057554.fwd or (fig|717962.3.peg.2884))) or unknown genes and ((fig|717962.3.peg.1590) or RefSeq.717962.3.FP929038.CDS.1816939.1817691.fwd) and ((fig|717962.3.peg.1659) or (fig|717962.3.peg.68)) and unknown gene and (fig|717962.3.peg.1593)).
- Uracil + PRPP -> PPi + H + UMP in the cytosol_0. UMP diphosphate phospho alpha D ribosyltransferase, encoded by ((fig|717962.3.peg.979) or RefSeq.717962.3.FP929038.CDS.1175569.1176207.rev) and unknown gene.
- UDP galactose + Undecaprenylphosphate <-> UMP + alpha D Galactosyl diphosphoundecaprenol in the cytosol_0. UDP galactose undecaprenyl phosphate galactose phosphotransferase, encoded by (fig|717962.3.peg.212) or (fig|717962.3.peg.242).